Lactobacillus rhamnosus strain Lrh34 (Tjmoutinho/Lactobacillus): Naphthalene degradation
Organism: Lacticaseibacillus rhamnosus
7 reactions and 3 genes.
The model file names no subsystems; reactions are grouped by the subsystem or pathway that their identifiers have in BiGG, VMH, KEGG or MetaCyc, so a group may be only a fragment of its pathway.

- H2O + NAD + 3-Methylsalicylaldehyde <-> NADH + 2 H+ + 3-Methylsalicylate in the cytosol. rxn04723 (EC 1.2.1.-), encoded by 47715_._151_._peg_._226.
- NAD + (2-Naphthyl)methanol <-> NADH + H+ + 2-Naphthaldehyde in the cytosol. (2-naphthyl)methanol:NAD+ oxidoreductase (EC 1.1.1.1), encoded by 47715_._151_._peg_._555 or 47715_._151_._peg_._720.
- H2O + NAD + 2-Naphthaldehyde <-> NADH + 2 H+ + 2-Naphthoic acid in the cytosol. rxn04737 (EC 1.2.1.-), encoded by 47715_._151_._peg_._226.
- H2O + NAD + Salicylaldehyde <-> NADH + 2 H+ + SALC in the cytosol. salicylaldehyde:NAD+ oxidoreductase (EC 1.2.1.-, 1.2.1.65), encoded by 47715_._151_._peg_._226.
- NAD + 1-Naphthalenemethanol <-> NADH + H+ + 1-Naphthaldehyde in the cytosol. 1-hydroxymethylnaphthalene:NAD+ oxidoreductase (EC 1.1.1.1), encoded by 47715_._151_._peg_._555 or 47715_._151_._peg_._720.
- H2O + NAD + 1-Naphthaldehyde <-> NADH + 2 H+ + 1-Naphthoic acid in the cytosol. rxn04727 (EC 1.2.1.-), encoded by 47715_._151_._peg_._226.
- H2O + NAD + 4-Hydroxymethylsalicylaldehyde <-> NADH + 2 H+ + 4-Hydroxymethylsalicylate in the cytosol. rxn04744 (EC 1.2.1.-), encoded by 47715_._151_._peg_._226.

Genes: 47715_._151_._peg_._226, 47715_._151_._peg_._555, 47715_._151_._peg_._720